Cardiolipin Biosynthesis CL(16:1(9Z)/18:0/22:5(7Z,10Z,13Z,16Z,19Z)/22:5(7Z,10Z,13Z,16Z,19Z)) (SMP0093103, PW094124)

Organism: Rattus norvegicus
Category: Metabolic

Summary:
Cardiolipin (CL) is an important component of the inner mitochondrial membrane where it constitutes about 20% of the total lipid composition. It is essential for the optimal function of numerous enzymes that are involved in mitochondrial energy metabolism (Wikipedia). Cardiolipin biosynthesis occurs mainly in the mitochondria, but there also exists an alternative synthesis route for CDP-diacylglycerol that takes place in the endoplasmic reticulum. This second route may supplement this pathway. All membrane-localized enzymes are coloured dark green in the image. First, dihydroxyacetone phosphate (or glycerone phosphate) from glycolysis is used by the cytosolic enzyme glycerol-3-phosphate dehydrogenase [NAD(+)] to synthesize sn-glycerol 3-phosphate. Second, the mitochondrial outer membrane enzyme glycerol-3-phosphate acyltransferase esterifies an acyl-group to the sn-1 position of sn-glycerol 3-phosphate to form 1-acyl-sn-glycerol 3-phosphate (lysophosphatidic acid or LPA). Third, the enzyme 1-acyl-sn-glycerol-3-phosphate acyltransferase converts LPA into phosphatidic acid (PA or 1,2-diacyl-sn-glycerol 3-phosphate) by esterifying an acyl-group to the sn-2 position of the glycerol backbone. PA is then transferred to the inner mitochondrial membrane to continue cardiolipin synthesis. Fourth, magnesium-dependent phosphatidate cytidylyltransferase catalyzes the conversion of PA into CDP-diacylglycerol. Fifth, CDP-diacylglycerol--glycerol-3-phosphate 3-phosphatidyltransferase synthesizes phosphatidylglycerophosphate (PGP). Sixth, phosphatidylglycerophosphatase and protein-tyrosine phosphatase dephosphorylates PGP to form phosphatidylglycerol (PG). Last, cardiolipin synthase catalyzes the synthesis of cardiolipin by transferring a phosphatidyl group from a second CDP-diacylglycerol to PG. It requires a divalent metal cation cofactor.

Proteins:
Phosphatidate cytidylyltransferase (Cds2, G3V8W2); Phosphatidylglycerophosphatase and protein-tyrosine phosphatase 1 (Ptpmt1, G3V7B6); CDP-diacylglycerol--glycerol-3-phosphate 3-phosphatidyltransferase (Pgs1, D4A5W8); Cardiolipin synthase (CMP-forming) (Crls1, Q5U2V5); Glycerol-3-phosphate dehydrogenase [NAD(+)] (Gpd1l, D3ZAP9); Glycerol-3-phosphate acyltransferase 2, mitochondrial (Gpat2, D3ZI76); 1-acylglycerol-3-phosphate O-acyltransferase 1

Metabolites:
CDP-DG(16:1(9Z)/18:0); CDP-DG(22:5(7Z,10Z,13Z,16Z,19Z)/22:5(7Z,10Z,13Z,16Z,19Z)); CL(16:1(9Z)/18:0/22:5(7Z,10Z,13Z,16Z,19Z)/22:5(7Z,10Z,13Z,16Z,19Z)); Coenzyme A; Cytidine monophosphate; Cytidine triphosphate; Dihydroxyacetone phosphate; Glycerol 3-phosphate; Hydrogen Ion; LPA(16:1(9Z)/0:0); NAD; NADH; PA(16:1(9Z)/18:0); PG(16:1(9Z)/18:0); PGP(16:1(9Z)/18:0); Palmitoleyl-CoA; Phosphate; Pyrophosphate; Stearoyl-CoA; Water

Reactions and transport:
1. NADH + Dihydroxyacetone phosphate + Hydrogen Ion => NAD + Glycerol 3-phosphate; catalyst: Glycerol-3-phosphate dehydrogenase [NAD(+)], cytoplasmic (Gpd1l)
2. Palmitoleyl-CoA + Glycerol 3-phosphate => Coenzyme A + LPA(16:1(9Z)/0:0); catalyst: Glycerol-3-phosphate acyltransferase 2, mitochondrial (Gpat2)
3. Stearoyl-CoA + LPA(16:1(9Z)/0:0) => Coenzyme A + PA(16:1(9Z)/18:0); catalyst: 1-acylglycerol-3-phosphate O-acyltransferase 1
4. Transport: PA(16:1(9Z)/18:0) [Mitochondrial Outer Membrane] => PA(16:1(9Z)/18:0) [Mitochondrial Inner Membrane]
5. PA(16:1(9Z)/18:0) + Cytidine triphosphate => Pyrophosphate + CDP-DG(16:1(9Z)/18:0); catalyst: Phosphatidate cytidylyltransferase (Cds2); EC 2.7.7.41
6. CDP-DG(16:1(9Z)/18:0) + Glycerol 3-phosphate => PGP(16:1(9Z)/18:0) + Cytidine monophosphate; catalyst: CDP-diacylglycerol--glycerol-3-phosphate 3-phosphatidyltransferase (Pgs1); EC 2.7.8.5
7. PGP(16:1(9Z)/18:0) + Water => PG(16:1(9Z)/18:0) + Phosphate; catalyst: Phosphatidylglycerophosphatase and protein-tyrosine phosphatase 1 (Ptpmt1)
8. PG(16:1(9Z)/18:0) + CDP-DG(22:5(7Z,10Z,13Z,16Z,19Z)/22:5(7Z,10Z,13Z,16Z,19Z)) => Cytidine monophosphate + CL(16:1(9Z)/18:0/22:5(7Z,10Z,13Z,16Z,19Z)/22:5(7Z,10Z,13Z,16Z,19Z)); catalyst: Cardiolipin synthase (CMP-forming) (Crls1)

Linked pathways:
Glycolysis via Dihydroxyacetone phosphate